A KEGG organism pathway
Organism: Streptococcus pneumoniae gamPNI0373 (virulent serotype 1) (Prokaryotes > Bacteria > Bacilli > Streptococcus)
Genes are placed on KEGG's reference pathway by orthology. The organism may not use every step.

[Reaction sequence 1]
1. D-Galactose <=> alpha-D-Galactose (R10619, EC 5.1.3.3). Catalysed by aldose 1-epimerase: galM (HMPREF1038_00130).
2. alpha-D-Galactose => alpha-D-Galactose 1-phosphate. ATP + alpha-D-Galactose <=> ADP + alpha-D-Galactose 1-phosphate (R01092, EC 2.7.1.6). Catalysed by galactokinase: HMPREF1038_01822.
3. alpha-D-Galactose 1-phosphate + UDP-glucose <=> UDP-alpha-D-galactose + D-Glucose 1-phosphate. UDP-glucose + alpha-D-Galactose 1-phosphate <=> D-Glucose 1-phosphate + UDP-alpha-D-galactose (R00955, EC 2.7.7.12). Catalysed by UDPglucose--hexose-1-phosphate uridylyltransferase: HMPREF1038_01821.
4. UDP-alpha-D-galactose <=> UDP-glucose. UDP-glucose <=> UDP-alpha-D-galactose (R00291, EC 5.1.3.2). Catalysed by UDP-glucose 4-epimerase: galE (HMPREF1038_01592), HMPREF1038_01119, HMPREF1038_01835.

[Further reactions]
  D-Tagatose 6-phosphate <=> D-Tagatose 1,6-bisphosphate. D-Tagatose 6-phosphate + ATP <=> D-Tagatose 1,6-bisphosphate + ADP (R03236, EC 2.7.1.11, 2.7.1.144). Catalysed by 6-phosphofructokinase 1: HMPREF1038_00914; tagatose 6-phosphate kinase: HMPREF1038_01198.
  D-Tagatose 1,6-bisphosphate <=> Glycerone phosphate + D-Glyceraldehyde 3-phosphate (R01069, EC 4.1.2.40). Catalysed by tagatose 1,6-diphosphate aldolase: HMPREF1038_01197.
  D-Tagatose 6-phosphate <=> D-Tagatose 1,6-bisphosphate. CTP + D-Tagatose 6-phosphate <=> CDP + D-Tagatose 1,6-bisphosphate (R03237, EC 2.7.1.11). Catalysed by 6-phosphofructokinase 1: HMPREF1038_00914.
  D-Tagatose 6-phosphate <=> D-Tagatose 1,6-bisphosphate. UTP + D-Tagatose 6-phosphate <=> UDP + D-Tagatose 1,6-bisphosphate (R03238, EC 2.7.1.11). Catalysed by 6-phosphofructokinase 1: HMPREF1038_00914.
  D-Tagatose 6-phosphate <=> D-Tagatose 1,6-bisphosphate. ITP + D-Tagatose 6-phosphate <=> IDP + D-Tagatose 1,6-bisphosphate (R03239, EC 2.7.1.11). Catalysed by 6-phosphofructokinase 1: HMPREF1038_00914.
  Lactose => alpha-D-Glucose + D-Galactose. Lactose + H2O <=> alpha-D-Glucose + D-Galactose (R01678, EC 3.2.1.23). Catalysed by beta-galactosidase: HMPREF1038_00674.
  alpha-D-Glucose <=> alpha-D-Glucose 6-phosphate. ATP + alpha-D-Glucose <=> ADP + alpha-D-Glucose 6-phosphate (R01786, EC 2.7.1.2). Catalysed by glucokinase: gki (HMPREF1038_00695).
  Lactose => Lactose 6'-phosphate. Protein N(pi)-phospho-L-histidine + Lactose <=> Protein histidine + Lactose 6'-phosphate (R04393, EC 2.7.1.207). Catalysed by lactose PTS system EIIA component: HMPREF1038_01195, HMPREF1038_00512; lactose PTS system EIICB component: HMPREF1038_00514, HMPREF1038_01194.
  Lactose 6'-phosphate => D-Galactose 6-phosphate. Lactose 6'-phosphate + H2O <=> beta-D-Glucose + D-Galactose 6-phosphate (R03256, EC 3.2.1.85). Catalysed by 6-phospho-beta-galactosidase: HMPREF1038_01193, HMPREF1038_00513.
  D-Galactose 6-phosphate <=> D-Tagatose 6-phosphate (R03240, EC 5.3.1.26). Catalysed by galactose-6-phosphate isomerase: HMPREF1038_01199, HMPREF1038_01200.
  Galactan => D-Galactose. Galactan + H2O <=> D-Galactose + Galactan (R01105, EC 3.2.1.23). Catalysed by beta-galactosidase: HMPREF1038_00674; beta-galactosidase: bgaC (HMPREF1038_00124).
  alpha-D-Galactosyl-(1->3)-1D-myo-inositol <=> D-Galactose + myo-Inositol. alpha-D-Galactosyl-(1->3)-1D-myo-inositol + H2O <=> myo-Inositol + D-Galactose (R01194, EC 3.2.1.22). Catalysed by alpha-galactosidase: HMPREF1038_01870.
  Raffinose => Sucrose. Raffinose + H2O <=> D-Galactose + Sucrose (R01103, EC 3.2.1.22). Catalysed by alpha-galactosidase: HMPREF1038_01870.
  Sucrose => D-Glucose + D-Fructose. Sucrose + H2O <=> D-Fructose + D-Glucose (R00801, EC 3.2.1.26). Catalysed by beta-fructofuranosidase: HMPREF1038_01757, HMPREF1038_01704.
  Raffinose => Melibiose. Raffinose + H2O <=> Melibiose + D-Fructose (R02410, EC 3.2.1.26). Catalysed by beta-fructofuranosidase: HMPREF1038_01757, HMPREF1038_01704.
  Melibiose => D-Galactose + D-Glucose. Melibiose + H2O <=> D-Galactose + D-Glucose (R01101, EC 3.2.1.22). Catalysed by alpha-galactosidase: HMPREF1038_01870.
  Stachyose => D-Galactose + Raffinose. Stachyose + H2O <=> Raffinose + D-Galactose (R03634, EC 3.2.1.22). Catalysed by alpha-galactosidase: HMPREF1038_01870.
  Stachyose => D-Gal alpha 1->6D-Gal alpha 1->6D-Glucose. Stachyose + H2O <=> D-Gal alpha 1->6D-Gal alpha 1->6D-Glucose + D-Fructose (R03635, EC 3.2.1.26). Catalysed by beta-fructofuranosidase: HMPREF1038_01757, HMPREF1038_01704.
  D-Gal alpha 1->6D-Gal alpha 1->6D-Glucose => Melibiose + D-Galactose. D-Gal alpha 1->6D-Gal alpha 1->6D-Glucose + H2O <=> D-Galactose + Melibiose (R05549, EC 3.2.1.22). Catalysed by alpha-galactosidase: HMPREF1038_01870.
  D-Glucose 1-phosphate <=> UDP-glucose. UTP + D-Glucose 1-phosphate <=> Diphosphate + UDP-glucose (R00289, EC 2.7.7.9). Catalysed by UTP--glucose-1-phosphate uridylyltransferase: HMPREF1038_02102.
  D-Glucose 1-phosphate <=> alpha-D-Glucose 6-phosphate (R00959, EC 5.4.2.2). Catalysed by phosphoglucomutase: HMPREF1038_01481.
  3-beta-D-Galactosyl-sn-glycerol <=> Glycerol + D-Galactose. 3-beta-D-Galactosyl-sn-glycerol + H2O <=> D-Galactose + Glycerol (R01104, EC 3.2.1.22). Catalysed by alpha-galactosidase: HMPREF1038_01870.
  Epimelibiose <=> D-Mannose + D-Galactose. Epimelibiose + H2O <=> D-Mannose + D-Galactose (R01329, EC 3.2.1.22). Catalysed by alpha-galactosidase: HMPREF1038_01870.
  Melibiitol <=> D-Sorbitol + D-Galactose. Melibiitol + H2O <=> D-Sorbitol + D-Galactose (R02926, EC 3.2.1.22). Catalysed by alpha-galactosidase: HMPREF1038_01870.
  N-Acetyl-D-galactosamine => N-Acetyl-D-galactosamine 6-phosphate. N-Acetyl-D-galactosamine + Protein N(pi)-phospho-L-histidine <=> N-Acetyl-D-galactosamine 6-phosphate + Protein histidine (R08366, EC 2.7.1.-). Catalysed by N-acetylgalactosamine PTS system EIIA component: HMPREF1038_00370; N-acetylgalactosamine PTS system EIIB component: HMPREF1038_00372; N-acetylgalactosamine PTS system EIIC component: HMPREF1038_00373; N-acetylgalactosamine PTS system EIID component: HMPREF1038_00374.
  D-Galactosamine 6-phosphate => D-Tagatose 6-phosphate. D-Galactosamine 6-phosphate + H2O <=> D-Tagatose 6-phosphate + Ammonia (R08365, EC 3.5.99.-). Catalysed by D-galactosamine 6-phosphate deaminase/isomerase: agaS (HMPREF1038_00129).
  D-Galactosamine => D-Galactosamine 6-phosphate. D-Galactosamine + Protein N(pi)-phospho-L-histidine <=> D-Galactosamine 6-phosphate + Protein histidine (R08367, EC 2.7.1.-). Catalysed by N-acetylgalactosamine PTS system EIIA component: HMPREF1038_00370.

This pathway is Galactose metabolism - Streptococcus pneumoniae gamPNI0373 (virulent serotype 1).
KEGG pathway spng00052
Class: Metabolism > Carbohydrate metabolism

[Modules complete in this genome]
  Galactose degradation, Leloir pathway, galactose => alpha-D-glucose-1P (M00632)
  UDP-Gal biosynthesis, Gal => UDP-Gal (M00554)
